One subsystem of ecoli_k12 (kshitijtandon/fisabio-gapseq-workshop), a genome-scale metabolic model of an organism or community that the file does not name: 24 reactions and 9 genes.

- H2O + Sucrose => D-Glucose + D-Fructose in the cytosol. sucrose glucohydrolase (EC 3.2.1.20), encoded by NP_414937.2. KEGG R00801, R06087; MetaNetX MNXR104638.
- D-Glucose + ATP => H+ + ADP + D-glucose-6-phosphate in the cytosol. ATP:D-glucose 6-phosphotransferase (EC 2.7.1.1, 2.7.1.2), encoded by NP_414928.2 or NP_415637.1. KEGG R00299; MetaNetX MNXR100612.
- Glucose-1-phosphate <=> D-glucose-6-phosphate in the cytosol. alpha-D-Glucose 1-phosphate 1,6-phosphomutase (EC 5.4.2.2, 2.7.5.1), encoded by NP_416552.1. KEGG R08639; MetaNetX MNXR102548.
- Maltose + Amylotriose <=> D-Glucose + Maltotetraose in the cytosol. Amylomaltase (maltotriose) (EC 3.2.1.33, 2.4.1.25, 2.4.1.3), encoded by NP_417875.1 or NP_417889.1. MetaNetX MNXR95800.
- Maltose + Maltotetraose <=> D-Glucose + Maltopentaose in the cytosol. Amylomaltase (maltotetraose) (EC 3.2.1.33, 2.4.1.25, 2.4.1.3), encoded by NP_417875.1 or NP_417889.1. MetaNetX MNXR95801.
- Maltose + Maltopentaose <=> D-Glucose + Maltohexaose in the cytosol. Amylomaltase (maltopentaose) (EC 3.2.1.33, 2.4.1.25, 2.4.1.3), encoded by NP_417875.1 or NP_417889.1. MetaNetX MNXR95802.
- Maltose + Maltohexaose <=> D-Glucose + Maltoheptaose in the cytosol. Amylomaltase (maltohexaose) (EC 3.2.1.33, 2.4.1.25, 2.4.1.3), encoded by NP_417875.1 or NP_417889.1. MetaNetX MNXR95803.
- Ribose 1-phosphate <=> ribose-5-phosphate in the cytosol. D-Ribose 1,5-phosphomutase (EC 5.4.2.7, 2.7.5.6), encoded by NP_416552.1 or NP_418800.1. MetaNetX MNXR106810.
- alpha-D-Hexose 1-phosphate <=> alpha-D-Hexose 6-phosphate in the cytosol. alpha-D-Hexose 1-phosphate 1,6-phosphomutase (EC 5.4.2.2, 2.7.5.1), encoded by NP_416552.1. KEGG R03319; MetaNetX MNXR108091.
- H2O + Amylotriose => D-Glucose + Maltose in the cytosol. Maltodextrin glucosidase (maltotriose) (EC 3.2.1.20), encoded by NP_414937.2. MetaNetX MNXR101619.
- H2O + Maltose => 2 D-Glucose in the cytosol. maltose glucohydrolase (EC 3.2.1.20), encoded by NP_414937.2. KEGG R00028; MetaNetX MNXR101350.
- Phosphate + Starch => Glucose-1-phosphate + Amylose in the cytosol. 1,4-alpha-D-Glucan:orthophosphate alpha-D-glucosyltransferase (EC 2.4.1.1), encoded by NP_417886.1 or YP_026218.1.
- Phosphate + branching glycogen <=> Glucose-1-phosphate + glycogen(n-1)branch in the cytosol. glycogen phosphorylase (EC 2.4.1.1), encoded by NP_417886.1 or YP_026218.1.
- Glucose-1-phosphate <=> beta-D-Glucose 6-phosphate in the cytosol. alpha-D-glucose 1,6-phosphomutase (EC 5.4.2.2, 2.7.5.1), encoded by NP_416552.1.
- 5 H2O + Dextrin => 6 D-Glucose in the cytosol. Maltodextrin glucosidase (dextrin) (EC 3.2.1.20), encoded by NP_414937.2.
- H2O + alpha-Maltose => 2 ALPHA-D-GLUCOSE in the cytosol. maltose glucohydrolase (EC 3.2.1.20), encoded by NP_414937.2.
- ATP + ALPHA-D-GLUCOSE => H+ + ADP + 6-O-phosphonato-alpha-D-glucopyranose in the cytosol. ATP:alpha-D-glucose 6-phosphotransferase (EC 2.7.1.1, 2.7.1.2), encoded by NP_414928.2 or NP_415637.1.
- H2O + beta-Maltose => 2 ALPHA-D-GLUCOSE in the cytosol. maltose glucohydrolase (EC 3.2.1.20), encoded by NP_414937.2.
- H2O + Sucrose => beta-D-Glucose + D-Fructose in the cytosol. sucrose glucohydrolase (EC 3.2.1.20), encoded by NP_414937.2.
- beta-D-Glucose + ATP => H+ + ADP + beta-D-Glucose 6-phosphate in the cytosol. ATP:beta-D-glucose 6-phosphotransferase (EC 2.7.1.1, 2.7.1.2), encoded by NP_414928.2 or NP_415637.1. KEGG R01600; MetaNetX MNXR107081.
- H2O + Sucrose => D-Fructose + ALPHA-D-GLUCOSE in the cytosol. sucrose glucohydrolase (EC 3.2.1.20), encoded by NP_414937.2.
- Ribose 1-phosphate <=> alpha-D-Ribose 5-phosphate in the cytosol. D-Ribose 1,5-phosphomutase (EC 5.4.2.7, 2.7.5.6), encoded by NP_416552.1 or NP_418800.1.
- Phosphate + Dextrin => Glucose-1-phosphate + Amylose in the cytosol. R06185 (EC 2.4.1.1), encoded by NP_417886.1 or YP_026218.1.
- 3 H2O + Maltodextrin => 4 D-Glucose in the cytosol. maltodextrin glucosidase (EC 3.2.1.20), encoded by NP_414937.2.

Genes: NP_414937.2, NP_414928.2, NP_415637.1, NP_416552.1, NP_418800.1, NP_417886.1, YP_026218.1, NP_417875.1, NP_417889.1

Subsystem: glycogen degradation I